A KEGG organism pathway
Organism: Shewanella sp. Arc9-LZ (Prokaryotes > Bacteria > other Gammaproteobacteria > Shewanella)
The steps and any description are KEGG's general ones. This genome's genes are matched to them by orthology.

[Reaction sequence 1]
Step 1: UDP => dUDP. dUDP + Thioredoxin disulfide + H2O <=> Thioredoxin + UDP (R02018, EC 1.17.4.1). Catalysed by ribonucleoside-diphosphate reductase alpha chain: nrdA (GUY17_11360); ribonucleoside-diphosphate reductase beta chain: nrdB (GUY17_11365).
Step 2: dUDP <=> dUTP. ATP + dUDP <=> ADP + dUTP (R02331, EC 2.7.4.6). Catalysed by nucleoside-diphosphate kinase: GUY17_07990.
Step 3: dUTP => dUMP. dUTP + H2O <=> dUMP + Diphosphate (R02100, EC 3.6.1.23). Catalysed by dUTP diphosphatase: GUY17_19870.
Step 4: dUMP => dTMP. dUMP + 5,10-Methylenetetrahydrofolate <=> Dihydrofolate + dTMP (R02101, EC 2.1.1.45). Catalysed by thymidylate synthase: GUY17_15760.
Step 5: dTMP => dTDP. ATP + dTMP <=> ADP + dTDP (R02094, EC 2.7.4.9). Catalysed by dTMP kinase: GUY17_11980.
Step 6: dTDP <=> dTTP. ATP + dTDP <=> ADP + dTTP (R02093, EC 2.7.4.6). Catalysed by nucleoside-diphosphate kinase: GUY17_07990.

[Reaction sequence 2]
Step 1: UMP <=> UDP. ATP + UMP <=> ADP + UDP (R00158, EC 2.7.4.22). Catalysed by uridylate kinase: pyrH (GUY17_14025).
Step 2: UDP <=> UTP. ATP + UDP <=> ADP + UTP (R00156, EC 2.7.4.6). Catalysed by nucleoside-diphosphate kinase: GUY17_07990.
Step 3: UTP => CTP. ATP + UTP + Ammonia <=> ADP + Orthophosphate + CTP (R00571, EC 6.3.4.2). Catalysed by CTP synthase: GUY17_05620. Alternatively: ATP + UTP + L-Glutamine + H2O <=> ADP + Orthophosphate + CTP + L-Glutamate (R00573, EC 6.3.4.2). Catalysed by CTP synthase: GUY17_05620.
Step 4: CTP <=> CDP. ATP + CDP <=> ADP + CTP (R00570, EC 2.7.4.6). Catalysed by nucleoside-diphosphate kinase: GUY17_07990.

[Reaction sequence 3]
Step 1: ADP => dADP. dADP + Thioredoxin disulfide + H2O <=> Thioredoxin + ADP (R02017, EC 1.17.4.1). Catalysed by ribonucleoside-diphosphate reductase alpha chain: nrdA; ribonucleoside-diphosphate reductase beta chain: nrdB.
Step 2: dADP => dATP. ATP + dADP <=> ADP + dATP (R01137, EC 2.7.4.6). Catalysed by nucleoside-diphosphate kinase: GUY17_07990.
Step 3: New starting compound: GDP => dGDP. dGDP + Thioredoxin disulfide + H2O <=> GDP + Thioredoxin (R02019, EC 1.17.4.1). Catalysed by ribonucleoside-diphosphate reductase alpha chain: nrdA; ribonucleoside-diphosphate reductase beta chain: nrdB.
Step 4: dGDP => dGTP. ATP + dGDP <=> ADP + dGTP (R01857, EC 2.7.4.6). Catalysed by nucleoside-diphosphate kinase: GUY17_07990.
Step 5: New starting compound: CDP => dCDP. dCDP + Thioredoxin disulfide + H2O <=> Thioredoxin + CDP (R02024, EC 1.17.4.1). Catalysed by ribonucleoside-diphosphate reductase alpha chain: nrdA; ribonucleoside-diphosphate reductase beta chain: nrdB.
Step 6: dCDP <=> dCTP. ATP + dCDP <=> ADP + dCTP (R02326, EC 2.7.4.6). Catalysed by nucleoside-diphosphate kinase: GUY17_07990.
Step 7: New starting compound: UDP => dUDP. Reaction R02018 (nrdA, nrdB), as in step 1 of reaction sequence 1.
Step 8: dUDP <=> dUTP. Reaction R02331 (GUY17_07990), as in step 2 of reaction sequence 1.

[Reaction sequence 4]
Step 1: L-Glutamine => Carbamoyl phosphate. 2 ATP + L-Glutamine + HCO3- + H2O <=> 2 ADP + Orthophosphate + L-Glutamate + Carbamoyl phosphate (R00575, EC 6.3.5.5). Catalysed by carbamoyl-phosphate synthase large subunit: carB (GUY17_05265); carbamoyl-phosphate synthase small subunit: carA (GUY17_05260).
Step 2: Carbamoyl phosphate => N-Carbamoyl-L-aspartate. Carbamoyl phosphate + L-Aspartate <=> Orthophosphate + N-Carbamoyl-L-aspartate (R01397, EC 2.1.3.2). Catalysed by aspartate carbamoyltransferase catalytic subunit: GUY17_15940.
Step 3: N-Carbamoyl-L-aspartate <=> (S)-Dihydroorotate. (S)-Dihydroorotate + H2O <=> N-Carbamoyl-L-aspartate (R01993, EC 3.5.2.3). Catalysed by dihydroorotase: pyrC (GUY17_03225).
Step 4: (S)-Dihydroorotate <=> Orotate. (S)-Dihydroorotate + Quinone <=> Orotate + Hydroquinone (R01868, EC 1.3.5.2). Catalysed by dihydroorotate dehydrogenase: pyrD (GUY17_11880).
Step 5: Orotate + 5-Phospho-alpha-D-ribose 1-diphosphate <=> Orotidine 5'-phosphate. Orotidine 5'-phosphate + Diphosphate <=> Orotate + 5-Phospho-alpha-D-ribose 1-diphosphate (R01870, EC 2.4.2.10). Catalysed by orotate phosphoribosyltransferase: pyrE (GUY17_19895).
Step 6: Orotidine 5'-phosphate => UMP. Orotidine 5'-phosphate <=> UMP + CO2 (R00965, EC 4.1.1.23). Catalysed by orotidine-5'-phosphate decarboxylase: pyrF (GUY17_11290).

[Further reactions]
  Uracil => UMP. UMP + Diphosphate <=> Uracil + 5-Phospho-alpha-D-ribose 1-diphosphate (R00966, EC 2.4.2.9). Catalysed by uracil phosphoribosyltransferase: GUY17_13160.
  UMP => Uridine. UMP + H2O <=> Uridine + Orthophosphate (R00963, EC 3.1.3.5, 3.1.3.-). Catalysed by 5'-nucleotidase: GUY17_06085; 5'-nucleotidase: GUY17_08395; 5'/3'-nucleotidase: surE (GUY17_05650); pyrimidine 5'-nucleotidase: GUY17_01940; 5'-nucleotidase / UDP-sugar diphosphatase: GUY17_12265.
  Uridine => UMP. ATP + Uridine <=> ADP + UMP (R00964, EC 2.7.1.48). Catalysed by uridine kinase: GUY17_12000.
  UMP => Uracil. UMP + H2O <=> Uracil + D-Ribose 5-phosphate (R12955, EC 3.2.2.10). Catalysed by pyrimidine/purine-5'-nucleotide nucleosidase: GUY17_14830.
  Uridine => UMP. UTP + Uridine <=> UDP + UMP (R00967). Catalysed by uridine kinase: GUY17_12000.
  Uridine => UMP. GTP + Uridine <=> GDP + UMP (R00968, EC 2.7.1.48). Catalysed by uridine kinase: GUY17_12000.
  Uridine => UMP. ITP + Uridine <=> IDP + UMP (R00970). Catalysed by uridine kinase: GUY17_12000.
  Uridine => Uracil. Uridine + H2O <=> Uracil + D-Ribose (R01080, EC 3.2.2.3, 3.2.2.8). Catalysed by pyrimidine-specific ribonucleoside hydrolase: rihA (GUY17_20765).
  Uridine <=> Uracil. Uridine + Orthophosphate <=> Uracil + alpha-D-Ribose 1-phosphate (R01876, EC 2.4.2.2, 2.4.2.3). Catalysed by uridine phosphorylase: GUY17_18095; purine/pyrimidine-nucleoside phosphorylase: GUY17_01710.
  Uridine => UMP. dGTP + Uridine <=> dGDP + UMP (R01880). Catalysed by uridine kinase: GUY17_12000.
  Uridine => UMP. dTTP + Uridine <=> dTDP + UMP (R02097). Catalysed by uridine kinase: GUY17_12000.
  Uridine => UMP. dCTP + Uridine <=> dCDP + UMP (R02327). Catalysed by uridine kinase: GUY17_12000.
  Uridine => UMP. dUTP + Uridine <=> dUDP + UMP (R02332). Catalysed by uridine kinase: GUY17_12000.
  dUMP => dUDP. ATP + dUMP <=> ADP + dUDP (R02098, EC 2.7.4.9). Catalysed by dTMP kinase: GUY17_11980.
  dUMP => Deoxyuridine. dUMP + H2O <=> Deoxyuridine + Orthophosphate (R02102, EC 3.1.3.5, 3.1.3.89, 3.1.3.-). Catalysed by 5'-nucleotidase: GUY17_06085; 5'-nucleotidase: GUY17_08395; 5'/3'-nucleotidase: surE; 5'-deoxynucleotidase: GUY17_09995; pyrimidine 5'-nucleotidase: GUY17_01940; 5'-nucleotidase / UDP-sugar diphosphatase: GUY17_12265.
  Deoxyuridine => dUMP. ATP + Deoxyuridine <=> ADP + dUMP (R02099, EC 2.7.1.21). Catalysed by thymidine kinase: GUY17_14690.
  Deoxyuridine <=> Uracil. Deoxyuridine + Orthophosphate <=> Uracil + 2-Deoxy-D-ribose 1-phosphate (R02484, EC 2.4.2.3, 2.4.2.4). Catalysed by uridine phosphorylase: GUY17_18095; thymidine phosphorylase: deoA (GUY17_05405).
  dTMP => Thymidine. dTMP + H2O <=> Thymidine + Orthophosphate (R01569, EC 3.1.3.5, 3.1.3.89, 3.1.3.-). Catalysed by 5'-nucleotidase: GUY17_06085; 5'-nucleotidase: GUY17_08395; 5'/3'-nucleotidase: surE; 5'-deoxynucleotidase: GUY17_09995; pyrimidine 5'-nucleotidase: GUY17_01940; 5'-nucleotidase / UDP-sugar diphosphatase: GUY17_12265.
  Thymidine => dTMP. ATP + Thymidine <=> ADP + dTMP (R01567, EC 2.7.1.21). Catalysed by thymidine kinase: GUY17_14690.
  dTMP => Thymine. dTMP + H2O <=> Thymine + 2-Deoxy-D-ribose 1-phosphate (R12956, EC 3.2.2.10). Catalysed by pyrimidine/purine-5'-nucleotide nucleosidase: GUY17_14830.
  Thymidine <=> Thymine + 2-Deoxy-D-ribose 1-phosphate. Thymidine + Orthophosphate <=> Thymine + 2-Deoxy-D-ribose 1-phosphate (R01570, EC 2.4.2.2, 2.4.2.4). Catalysed by thymidine phosphorylase: deoA; purine/pyrimidine-nucleoside phosphorylase: GUY17_01710.
  dTTP => dTMP. dTTP + H2O <=> dTMP + Diphosphate (R11323, EC 3.6.1.9, 3.6.1.-). Catalysed by nucleoside triphosphate diphosphatase: mazG (GUY17_05615); nucleoside triphosphate pyrophosphatase: GUY17_19365.
  UTP => UMP. UTP + H2O <=> UMP + Diphosphate (R00662, EC 3.6.1.9, 3.6.1.-). Catalysed by nucleoside triphosphate diphosphatase: mazG; nucleoside triphosphate pyrophosphatase: GUY17_19365; UTP pyrophosphatase: GUY17_07840.
  UTP => dUTP. UTP + Formate <=> dUTP + CO2 + H2O (R11635, EC 1.1.98.6). Catalysed by ribonucleoside-triphosphate reductase (formate): nrdD (GUY17_07860).
  CTP => CMP. CTP + H2O <=> CMP + Diphosphate (R00515, EC 3.6.1.9, 3.6.1.-). Catalysed by nucleoside triphosphate diphosphatase: mazG; nucleoside triphosphate pyrophosphatase: GUY17_19365.
  CMP => Cytosine. CMP + H2O <=> Cytosine + D-Ribose 5-phosphate (R00510, EC 3.2.2.10). Catalysed by pyrimidine/purine-5'-nucleotide nucleosidase: GUY17_14830.
  Cytosine <=> Cytidine. Cytidine + Orthophosphate <=> Cytosine + alpha-D-Ribose 1-phosphate (R02296, EC 2.4.2.2). Catalysed by purine/pyrimidine-nucleoside phosphorylase: GUY17_01710.
  Cytidine => CMP. ATP + Cytidine <=> ADP + CMP (R00513, EC 2.7.1.48). Catalysed by uridine kinase: GUY17_12000.
  CMP => Cytidine. CMP + H2O <=> Cytidine + Orthophosphate (R00511, EC 3.1.3.5, 3.1.3.-). Catalysed by 5'-nucleotidase: GUY17_06085; 5'-nucleotidase: GUY17_08395; 5'/3'-nucleotidase: surE; pyrimidine 5'-nucleotidase: GUY17_01940; 5'-nucleotidase / UDP-sugar diphosphatase: GUY17_12265.
  Cytidine => CMP. UTP + Cytidine <=> UDP + CMP (R00516). Catalysed by uridine kinase: GUY17_12000.
  CMP <=> CDP. ATP + CMP <=> ADP + CDP (R00512, EC 2.7.4.25). Catalysed by CMP/dCMP kinase: GUY17_11315.
  dCMP => dUMP. dCMP + H2O <=> dUMP + Ammonia (R01663, EC 3.5.4.12). Catalysed by dCMP deaminase: GUY17_18475.
  dCMP => Deoxycytidine. dCMP + H2O <=> Deoxycytidine + Orthophosphate (R01664, EC 3.1.3.5, 3.1.3.89, 3.1.3.-). Catalysed by 5'-nucleotidase: GUY17_06085; 5'-nucleotidase: GUY17_08395; 5'/3'-nucleotidase: surE; 5'-deoxynucleotidase: GUY17_09995; pyrimidine 5'-nucleotidase: GUY17_01940; 5'-nucleotidase / UDP-sugar diphosphatase: GUY17_12265.
  dCMP <=> dCDP. ATP + dCMP <=> ADP + dCDP (R01665, EC 2.7.4.25). Catalysed by CMP/dCMP kinase: GUY17_11315.
  2'-Deoxy-5-hydroxymethylcytidine-5'-diphosphate => 2'-Deoxy-5-hydroxymethylcytidine-5'-triphosphate. 2'-Deoxy-5-hydroxymethylcytidine-5'-diphosphate + ATP <=> 2'-Deoxy-5-hydroxymethylcytidine-5'-triphosphate + ADP (R00139, EC 2.7.4.6). Catalysed by nucleoside-diphosphate kinase: GUY17_07990.
  Deoxycytidine => Deoxyuridine. Deoxycytidine + H2O <=> Deoxyuridine + Ammonia (R02485, EC 3.5.4.5). Catalysed by cytidine deaminase: cdd (GUY17_08535).
  dCTP => dUTP. dCTP + H2O <=> dUTP + Ammonia (R02325, EC 3.5.4.13). Catalysed by dCTP deaminase: GUY17_11995.
  Cytidine => CMP. GTP + Cytidine <=> GDP + CMP (R00517, EC 2.7.1.48). Catalysed by uridine kinase: GUY17_12000.
  Cytidine => CMP. dATP + Cytidine <=> dADP + CMP (R01548). Catalysed by uridine kinase: GUY17_12000.
  Cytidine => Uridine. Cytidine + H2O <=> Uridine + Ammonia (R01878, EC 3.5.4.5). Catalysed by cytidine deaminase: cdd.
  Cytidine => CMP. dGTP + Cytidine <=> dGDP + CMP (R02091). Catalysed by uridine kinase: GUY17_12000.
  Cytidine => Cytosine. Cytidine + H2O <=> Cytosine + D-Ribose (R02137, EC 3.2.2.8). Catalysed by pyrimidine-specific ribonucleoside hydrolase: rihA.
  Cytidine => CMP. dCTP + Cytidine <=> dCDP + CMP (R02371). Catalysed by uridine kinase: GUY17_12000.
  Cytidine => CMP. dUTP + Cytidine <=> dUDP + CMP (R02372). Catalysed by uridine kinase: GUY17_12000.
  CTP => dCTP. CTP + Formate <=> dCTP + CO2 + H2O (R11636, EC 1.1.98.6). Catalysed by ribonucleoside-triphosphate reductase (formate): nrdD.
  2',3'-Cyclic UMP => 3'-UMP. 2',3'-Cyclic UMP + H2O <=> 3'-UMP (R03538, EC 3.1.4.16). Catalysed by 2',3'-cyclic-nucleotide 2'-phosphodiesterase / 3'-nucleotidase: GUY17_12390.
  3'-UMP => Uridine. 3'-UMP + H2O <=> Uridine + Orthophosphate (R01877, EC 3.1.3.6). Catalysed by 2',3'-cyclic-nucleotide 2'-phosphodiesterase / 3'-nucleotidase: GUY17_12390; 5'/3'-nucleotidase: surE.
  2',3'-Cyclic CMP => 3'-CMP. 2',3'-Cyclic CMP + H2O <=> 3'-CMP (R03929, EC 3.1.4.16). Catalysed by 2',3'-cyclic-nucleotide 2'-phosphodiesterase / 3'-nucleotidase: GUY17_12390.
  3'-CMP => Cytidine. 3'-CMP + H2O <=> Cytidine + Orthophosphate (R02370, EC 3.1.3.6). Catalysed by 2',3'-cyclic-nucleotide 2'-phosphodiesterase / 3'-nucleotidase: GUY17_12390; 5'/3'-nucleotidase: surE.

The pathway described above: Pyrimidine metabolism - Shewanella sp. Arc9-LZ
KEGG pathway shea00240
Class: Metabolism > Nucleotide metabolism

[Modules complete in this genome]
  Pyrimidine ribonucleotide biosynthesis, UMP => UDP/UTP,CDP/CTP (M00052)
  Deoxyribonucleotide biosynthesis, ADP/GDP/CDP/UDP => dATP/dGTP/dCTP/dUTP (M00053)
  Pyrimidine deoxyribonucleotide biosynthesis, UDP => dTTP (M00938)
